Methylophilus (asaldivar93/cobra): Reactions with no subsystem (part 4 of 6)
Organism: an organism or community that the file does not name
1122 reactions and 2573 genes.

534. _RXN1G_4141_Meus
   a trans-methoxy-C60-meroacyl-[acp] + ATP + H2O <-> CPD1G-252 + Diphosphate + Acyl carrier protein  (cytosol)
   Genes: G185E-8097

535. _RXN1G_4140_Meus
   a cis-methoxy-C59-meroacyl-[acp] + ATP + H2O <-> CPD1G-204 + Diphosphate + Acyl carrier protein  (cytosol)
   Genes: G185E-8097

536. _RXN1G_3993_Meus
   a C52-alpha-meroacyl-[acp] + ATP + H2O <-> CPD1G-124 + Diphosphate + Acyl carrier protein  (cytosol)
   Genes: G185E-8097

537. _RXN1G_582_Meus
   a cis,cis-delta19-37-C56:2-[acp] + Malonyl-[acyl-carrier protein] + PROTON cy <-> a cis,cis-delta21,39-3-oxo-C58:2-[acp] + Acyl carrier protein + CO2  (cytosol)
   Genes: G185E-6462

538. _RXN1G_374_Meus
   a cis,cis-delta17,35-C54:2-[acp] + Malonyl-[acyl-carrier protein] + PROTON cy <-> a cis,cis-delta19,37-3-oxo-C56:2-[acp] + Acyl carrier protein + CO2  (cytosol)
   Genes: G185E-6462

539. _RXN1G_1212_Meus
   a cis,cis-delta13,31-C50:2-[acp] + Malonyl-[acyl-carrier protein] + PROTON cy <-> a cis,cis-delta15,33-3-oxo-C52:2-[acp] + Acyl carrier protein + CO2  (cytosol)
   Genes: G185E-6462

540. _RXN1G_1015_Meus
   a cis,cis-delta11,29-C48:2-[acp] + Malonyl-[acyl-carrier protein] + PROTON cy <-> a cis,cis-delta13,31-3-oxo-C50:2-[acp] + Acyl carrier protein + CO2  (cytosol)
   Genes: G185E-6462

541. _RXN1G_818_Meus
   a cis,cis-delta9,27-C46:2-[acp] + Malonyl-[acyl-carrier protein] + PROTON cy <-> a cis,cis-delta11,29-3-oxo-C48:2-[acp] + Acyl carrier protein + CO2  (cytosol)
   Genes: G185E-6462

542. _RXN1G_557_Meus
   a cis,cis-delta7,25-C44:2-[acp] + Malonyl-[acyl-carrier protein] + PROTON cy <-> a cis,cis-delta9,27-3-oxo-C46:2-[acp] + Acyl carrier protein + CO2  (cytosol)
   Genes: G185E-6462

543. _RXN1G_334_Meus
   a cis,cis-delta5,23-C42:2-[acp] + Malonyl-[acyl-carrier protein] + PROTON cy <-> a cis,cis-delta7,25-3-oxo-C44:2-[acp] + Acyl carrier protein + CO2  (cytosol)
   Genes: G185E-6462

544. _RXN1G_79_Meus
   a cis,cis-delta3,21-C40:2-[acp] + Malonyl-[acyl-carrier protein] + PROTON cy <-> a cis,cis-delta5,23-3-oxo-C42:2-[acp] + Acyl carrier protein + CO2  (cytosol)
   Genes: G185E-6462

545. _RXN1G_883_Meus
   a cis,cis-delta17,29-C48:2-[acp] + Malonyl-[acyl-carrier protein] + PROTON cy <-> a cis,cis-delta19,31-3-oxo-C50:2-[acp] + Acyl carrier protein + CO2  (cytosol)
   Genes: G185E-6462

546. _RXN1G_660_Meus
   a cis,cis-delta15,27-C46:2-[acp] + Malonyl-[acyl-carrier protein] + PROTON cy <-> a cis,cis-delta17,29-3-oxo-C48:2-[acp] + Acyl carrier protein + CO2  (cytosol)
   Genes: G185E-6462

547. _RXN1G_424_Meus
   a cis,cis-delta13,25-C44:2-[acp] + Malonyl-[acyl-carrier protein] + PROTON cy <-> a cis,cis-delta15,27-3-oxo-C46:2-[acp] + Acyl carrier protein + CO2  (cytosol)
   Genes: G185E-6462

548. _RXN1G_32_Meus
   a cis,cis-delta11,23-C42:2-[acp] + Malonyl-[acyl-carrier protein] + PROTON cy <-> a cis,cis-delta13,25-3-oxo-C44:2-[acp] + Acyl carrier protein + CO2  (cytosol)
   Genes: G185E-6462

549. _RXN1G_580_Meus
   a cis,cis-delta9,21-C40:2-[acp] + Malonyl-[acyl-carrier protein] + PROTON cy <-> a cis,cis-delta11,23-3-oxo-C42:2-[acp] + Acyl carrier protein + CO2  (cytosol)
   Genes: G185E-6462

550. _RXN1G_172_Meus
   a cis,cis-delta7,19-C38:2-[acp] + Malonyl-[acyl-carrier protein] + PROTON cy <-> a cis,cis-delta9,21-3-oxo-C40:2-[acp] + Acyl carrier protein + CO2  (cytosol)
   Genes: G185E-6462

551. _RXN1G_89_Meus
   a cis,cis-delta5,17-C36:2-[acp] + Malonyl-[acyl-carrier protein] + PROTON cy <-> a cis,cis-delta7,19-3-oxo-C38:2-[acp] + Acyl carrier protein + CO2  (cytosol)
   Genes: G185E-6462

552. _RXN1G_202_Meus
   a cis,cis-delta3,15-C34:2-[acp] + Malonyl-[acyl-carrier protein] + PROTON cy <-> a cis,cis-delta5,17-3-oxo-C36:2-[acp] + Acyl carrier protein + CO2  (cytosol)
   Genes: G185E-6462

553. _RXN1G_132_Meus
   a cis-delta19-C38:1-[acp] + Malonyl-[acyl-carrier protein] + PROTON cy <-> a cis-delta21-3-oxo-C40:1-[acp] + Acyl carrier protein + CO2  (cytosol)
   Genes: G185E-6461

554. _RXN1G_1003_Meus
   a cis-delta17-C36:1-[acp] + Malonyl-[acyl-carrier protein] + PROTON cy <-> a cis-delta19-3-oxo-C38:1-[acp] + Acyl carrier protein + CO2  (cytosol)
   Genes: G185E-6461

555. _RXN1G_840_Meus
   a cis-delta15-C34:1-[acp] + Malonyl-[acyl-carrier protein] + PROTON cy <-> a cis-delta17-3-oxo-C36:1-[acp] + Acyl carrier protein + CO2  (cytosol)
   Genes: G185E-6461

556. _RXN1G_324_Meus
   a cis-delta13-C32:1-[acp] + Malonyl-[acyl-carrier protein] + PROTON cy <-> a cis-delta15-3-oxo-C34:1-[acp] + Acyl carrier protein + CO2  (cytosol)
   Genes: G185E-6461

557. _RXN1G_236_Meus
   a cis-delta11-C30:1-[acp] + Malonyl-[acyl-carrier protein] + PROTON cy <-> a cis-delta13-3-oxo-C32:1-[acp] + Acyl carrier protein + CO2  (cytosol)
   Genes: G185E-6461

558. _RXN1G_138_Meus
   a cis-delta9-C28:1-[acp] + Malonyl-[acyl-carrier protein] + PROTON cy <-> a cis-delta11-3-oxo-C30:1-[acp] + Acyl carrier protein + CO2  (cytosol)
   Genes: G185E-6461

559. _RXN1G_218_Meus
   a cis-delta7-C26:1-[acp] + Malonyl-[acyl-carrier protein] + PROTON cy <-> a cis-delta9-3-oxo-C28:1-[acp] + Acyl carrier protein + CO2  (cytosol)
   Genes: G185E-6461

560. _RXN1G_306_Meus
   a cis-delta5-C24:1-[acp] + Malonyl-[acyl-carrier protein] + PROTON cy <-> a cis-delta7-3-oxo-C26:1-[acp] + Acyl carrier protein + CO2  (cytosol)
   Genes: G185E-6461

561. _RXN1G_536_Meus
   Cerotoyl-ACPs + CoA <-> 3'-phosphoadenosine 5'-{3-[(3R)-3-hydroxy-2,2-dimethyl-4-oxo-4-{[3-({2-[(hexacosanoyl)sulfanyl]ethyl}amino)-3-oxopropyl]amino}butyl] dihydrogen diphosphate} + Acyl carrier protein  (cytosol)
   Genes: G185E-6762

562. _MALONYL_COA_ACP_TRANSACYL_RXN_Meus
   Malonyl-CoA + Acyl carrier protein <-> CoA + Malonyl-[acyl-carrier protein]  (cytosol)
   Genes: G-8321 or G185E-6458 or YOR221C or HS02028 or G-58735 or EG11317

563. _RXN1G_94_Meus
   a cis,cis-delta15,33-C52:2-[acp] + Malonyl-[acyl-carrier protein] + PROTON cy -> a cis,cis-delta17,35-3-oxo-C54:2-[acp] + Acyl carrier protein + CO2  (cytosol)
   Genes: G185E-6462

564. _RXN_9549_Meus
   Palmitoyl-ACP (n-C16:0ACP) + H2O <-> Hexadecanoate (n-C16:0) + Acyl carrier protein + PROTON cy  (cytosol)

565. _RXN_9531_Meus
   Decanoyl-ACP (n-C10:0ACP) + Malonyl-[acyl-carrier protein] + PROTON cy <-> 3-Oxododecanoyl-[acyl-carrier protein] + CO2 + Acyl carrier protein  (cytosol)
   Genes: AT5G46290 or G185E-6762 or EG10274

566. _RXN_9532_Meus
   3-Oxododecanoyl-[acyl-carrier protein] + NADPH + PROTON cy <-> (R)-3-Hydroxydodecanoyl-[acyl-carrier protein] + NADP+  (cytosol)
   Genes: AT1G24360 or G185E-6762 or HS03575 or HS07256

567. _RXN_9533_Meus
   (R)-3-Hydroxydodecanoyl-[acyl-carrier protein] <-> Trans-Dodec-2-enoyl-[acyl-carrier protein] + H2O  (cytosol)
   Genes: G185E-6762 or G-44009 or G66-33210 or EG11284

568. _RXN_16614_Meus
   Trans-Dodec-2-enoyl-[acyl-carrier protein] <-> 3Z-dodec-3-enoyl-ACPs  (cytosol)
   Genes: G-44009

569. _RXN_9661_Meus
   Trans-Dodec-2-enoyl-[acyl-carrier protein] + NADH + PROTON cy <-> Dodecanoyl-ACP (n-C12:0ACP) + NAD+  (cytosol)
   Genes: G-10792 or G185E-6762 or EG11528

570. _RXN_9535_Meus
   Dodecanoyl-ACP (n-C12:0ACP) + Malonyl-[acyl-carrier protein] + PROTON cy <-> 3-Oxotetradecanoyl-[acyl-carrier protein] + CO2 + Acyl carrier protein  (cytosol)
   Genes: AT5G46290 or G185E-6762 or EG10274

571. _RXN_9536_Meus
   3-Oxotetradecanoyl-[acyl-carrier protein] + NADPH + PROTON cy <-> (R)-3-Hydroxytetradecanoyl-[acyl-carrier protein] + NADP+  (cytosol)
   Genes: AT1G24360 or G185E-6762 or HS03575 or HS07256

572. _RXN_9537_Meus
   (R)-3-Hydroxytetradecanoyl-[acyl-carrier protein] <-> Trans-Tetradec-2-enoyl-[acyl-carrier protein] + H2O  (cytosol)
   Genes: G185E-6762 or G66-33210 or EG11284

573. _RXN_9662_Meus
   Trans-Tetradec-2-enoyl-[acyl-carrier protein] + NADH + PROTON cy <-> Myristoyl-[acyl-carrier protein] + NAD+  (cytosol)
   Genes: G-10792 or G185E-6762 or EG11528

574. _RXN_9539_Meus
   Myristoyl-[acyl-carrier protein] + Malonyl-[acyl-carrier protein] + PROTON cy <-> 3-Oxohexadecanoyl-[acyl-carrier protein] + CO2 + Acyl carrier protein  (cytosol)
   Genes: AT5G46290 or G185E-6762 or EG10274

575. _RXN_9540_Meus
   3-Oxohexadecanoyl-[acyl-carrier protein] + NADPH + PROTON cy <-> R-3-Hydroxypalmitoyl-ACPs + NADP+  (cytosol)
   Genes: AT1G24360 or G185E-6762

576. _4_2_1_61_RXN_Meus
   R-3-Hydroxypalmitoyl-ACPs <-> H2O + Trans-Hexadec-2-enoyl-[acyl-carrier protein]  (cytosol)
   Genes: G185E-6762 or EG11284

577. _RXN_9663_Meus
   Trans-Hexadec-2-enoyl-[acyl-carrier protein] + NADH + PROTON cy <-> Palmitoyl-ACP (n-C16:0ACP) + NAD+  (cytosol)
   Genes: G-10792 or G185E-6762 or EG11528

578. _RXN_9516_Meus
   Butyryl-ACP (n-C4:0ACP) + Malonyl-[acyl-carrier protein] + PROTON cy <-> 3-Oxohexanoyl-[acyl-carrier protein] + CO2 + Acyl carrier protein  (cytosol)
   Genes: AT5G46290 or G185E-6762 or EG10274

579. _RXN_9518_Meus
   3-Oxohexanoyl-[acyl-carrier protein] + NADPH + PROTON cy <-> (R)-3-Hydroxyhexanoyl-[acyl-carrier protein] + NADP+  (cytosol)
   Genes: AT1G24360 or G185E-6762 or HS03575 or HS07256

580. _RXN_9520_Meus
   (R)-3-Hydroxyhexanoyl-[acyl-carrier protein] <-> Trans-Hex-2-enoyl-[acyl-carrier protein] + H2O  (cytosol)
   Genes: G185E-6762 or G66-33210 or EG11284

581. _RXN_9658_Meus
   Trans-Hex-2-enoyl-[acyl-carrier protein] + NADH + PROTON cy <-> Hexanoyl-ACP (n-C6:0ACP) + NAD+  (cytosol)
   Genes: G-10792 or G185E-6762 or EG11528

582. _RXN_9523_Meus
   Hexanoyl-ACP (n-C6:0ACP) + Malonyl-[acyl-carrier protein] + PROTON cy <-> 3-Oxooctanoyl-[acyl-carrier protein] + CO2 + Acyl carrier protein  (cytosol)
   Genes: AT5G46290 or G185E-6762 or EG10274

583. _RXN_9524_Meus
   3-Oxooctanoyl-[acyl-carrier protein] + NADPH + PROTON cy <-> (R)-3-Hydroxyoctanoyl-[acyl-carrier protein] + NADP+  (cytosol)
   Genes: AT1G24360 or G185E-6762 or HS03575 or HS07256

584. _4_2_1_59_RXN_Meus
   (R)-3-Hydroxyoctanoyl-[acyl-carrier protein] <-> Trans-Oct-2-enoyl-[acyl-carrier protein] + H2O  (cytosol)
   Genes: G185E-6762 or G66-33210 or EG11284

585. _RXN_9659_Meus
   Trans-Oct-2-enoyl-[acyl-carrier protein] + NADH + PROTON cy <-> Octanoyl-ACP (n-C8:0ACP) + NAD+  (cytosol)
   Genes: G-10792 or G185E-6762 or EG11528

586. _RXN_9527_Meus
   Octanoyl-ACP (n-C8:0ACP) + Malonyl-[acyl-carrier protein] + PROTON cy <-> 3-Oxodecanoyl-[acyl-carrier protein] + CO2 + Acyl carrier protein  (cytosol)
   Genes: AT5G46290 or G185E-6762 or EG10274

587. _RXN_9528_Meus
   3-Oxodecanoyl-[acyl-carrier protein] + NADPH + PROTON cy <-> (R)-3-Hydroxydecanoyl-[acyl-carrier protein] + NADP+  (cytosol)
   Genes: AT1G24360 or G185E-6762 or HS03575 or HS07256

588. _RXN_9655_Meus
   (R)-3-Hydroxydecanoyl-[acyl-carrier protein] <-> Trans-Dec-2-enoyl-[acyl-carrier protein] + H2O  (cytosol)
   Genes: G185E-6762 or G-44021 or G66-33210 or EG11284 or EG10273

589. _53314_RXN_Meus
   Trans-Dec-2-enoyl-[acyl-carrier protein] <-> Cis-delta-3-decenoyl-ACPs  (cytosol)
   Genes: G-44020 or G-44021 or HP0773 or EG10273

590. _RXN_9660_Meus
   Trans-Dec-2-enoyl-[acyl-carrier protein] + NADH + PROTON cy <-> Decanoyl-ACP (n-C10:0ACP) + NAD+  (cytosol)
   Genes: G-10792 or G185E-6762 or EG11528

591. _RXN_9623_Meus
   Hexadecanoate (n-C16:0) + CoA + ATP <-> Palmitoyl-CoA (n-C16:0CoA) + Diphosphate + AMP  (cytosol)
   Genes: HS07766 or HS06695

592. _ACYL_COA_DEHYDROGENASE_NADP__RXN_Meus
   Palmitoyl-CoA (n-C16:0CoA) -> Acyl-CoA  (cytosol)

593. _RXN0_4342_Meus
   PROTON cy + 1-O-phosphonato-D-glycero-beta-D-manno-heptopyranose + ATP <-> ADP-D-glycero-D-manno-heptose + Diphosphate  (cytosol)
   Genes: G7590

594. _51320_RXN_Meus
   ADP-D-glycero-D-manno-heptose <-> ADP-L-glycero-D-manno-heptose  (cytosol)
   Genes: EG10838

595. _RXN0_4341_Meus
   D-Glycero-D-manno-heptose 7-phosphate + ATP <-> PROTON cy + (5R)-5-[(1R)-1-hydroxy-2-(phosphonooxy)ethyl]-1-O-phosphono-beta-D-lyxopyranose + ADP  (cytosol)
   Genes: G7590

596. _RXN0_4361_Meus
   (5R)-5-[(1R)-1-hydroxy-2-(phosphonooxy)ethyl]-1-O-phosphono-beta-D-lyxopyranose + H2O -> 1-O-phosphonato-D-glycero-beta-D-manno-heptopyranose + Phosphate  (cytosol)
   Genes: EG11736

597. _RXN0_2361_Meus
   NQBRVZNDBBMBLJ-MQTLHLSBSA-K + (2S,6R)-2-azaniumyl-6-{[(4R)-4-{[(2S)-2-azaniumylpropanoyl]amino}-4-carboxylatobutanoyl]amino}heptanedioate + ATP <-> PROTON cy + UDP-N-acetylmuramoyl-L-alanyl-D-gamma-glutamyl-meso-2,6-diaminopimelate + ADP + Phosphate  (cytosol)
   Genes: G-55109 or EG12440

598. _NAG1P_URIDYLTRANS_RXN_Meus
   UTP + 1-(N-acetyl-alpha-D-glucosamine) phosphate + PROTON cy <-> UDP-N-acetyl-D-glucosamine + Diphosphate  (cytosol)
   Genes: YDL103C or G-10033 or G-14920 or AT2G35020 or G-58749 or EG11198

599. _UDPGLCNACEPIM_RXN_Meus
   UDP-N-acetyl-D-glucosamine <-> LFTYTUAZOPRMMI-ZYQOOJPVSA-L  (cytosol)
   Genes: BSU35660 or G-44666 or G-44682 or EG11451

600. _UDPMANNACADEHYDROG_RXN_Meus
   2 NAD+ + LFTYTUAZOPRMMI-ZYQOOJPVSA-L + H2O <-> 2 NADH + 3 PROTON cy + DZOGQXKQLXAPND-XHUKORKBSA-K  (cytosol)
   Genes: EG11452

601. _231157_RXN_Meus
   Acetyl-CoA + D-Glucosamine 1-phosphate <-> 1-(N-acetyl-alpha-D-glucosamine) phosphate + CoA + PROTON cy  (cytosol)
   Genes: G-58749 or EG11198

602. _RXN0_4621_Meus
   (2R)-2-{[(1R,2S,3R,4R,5R)-4-(acetylamino)-2-hydroxy-6,8-dioxabicyclo[3.2.1]oct-3-yl]oxy}propanoic acid + ATP + H2O <-> PROTON cy + N-acetylmuramate 6-phosphate + ADP  (cytosol)
   Genes: G-55107 or G6880

603. _RXN0_4641_Meus
   N-acetylmuramate 6-phosphate + H2O -> N-Acetyl-D-glucosamine 6-phosphate + D-Lactate  (cytosol)
   Genes: G7263

604. _NAG6PDEACET_RXN_Meus
   N-Acetyl-D-glucosamine 6-phosphate + H2O -> D-Glucosamine 6-phosphate + Acetate  (cytosol)
   Genes: G-9982 or G-14699 or EG10632

605. _RXN0_2142_Meus
   a (5Z)-3-oxo-dodec-5-enoyl-[acp] + NADPH + PROTON cy <-> a (3R)-hydroxy cis delta5-dodecenoyl-[acp] + NADP+  (cytosol)
   Genes: EG11318

606. _RXN0_2144_Meus
   a (3R)-hydroxy cis delta5-dodecenoyl-[acp] <-> H2O + Trans-D3-cis-D5-dodecenoyl-ACPs  (cytosol)
   Genes: EG11284

607. _RXN0_2145_Meus
   Trans-D3-cis-D5-dodecenoyl-ACPs + NADH + PROTON cy <-> NAD+ + Cis-dodec-5-enoyl-[acyl-carrier protein] (n-C12:1)  (cytosol)
   Genes: EG11528

608. _FERREDOXIN__NITRITE_REDUCTASE_RXN_Meus
   Nitrite + 8 PROTON cy + 6 Reduced ferredoxin -> Ammonia + 6 Oxidized ferredoxin + 2 H2O  (cytosol)
   Genes: SYNPCC7942_1240

609. _1772_RXN_Meus
   Nitrate + 2 PROTON cy + 2 Reduced ferredoxin -> Nitrite + 2 Oxidized ferredoxin + H2O  (cytosol)
   Genes: G-10230 or G-10231

610. _RXN_10062_Meus
   Trans-D2-hexacos-2-enoyl-ACPs + NADH + PROTON cy <-> Cerotoyl-ACPs + NAD+  (cytosol)
   Genes: G185E-6762

611. _RXN_10060_Meus
   3-oxo-cerotoyl-ACPs + NADPH + PROTON cy <-> R-3-hydroxycerotoyl-ACPs + NADP+  (cytosol)
   Genes: G185E-6762

612. _RXN_10061_Meus
   R-3-hydroxycerotoyl-ACPs <-> Trans-D2-hexacos-2-enoyl-ACPs + H2O  (cytosol)
   Genes: G185E-6762

613. _RXN_10059_Meus
   Lignoceroyl-ACPs + Malonyl-CoA + PROTON cy <-> 3-oxo-cerotoyl-ACPs + CoA + CO2  (cytosol)
   Genes: G185E-6762

614. _RXN1G_4355_Meus
   ATP + 3'-phosphoadenosine 5'-{3-[(3R)-3-hydroxy-2,2-dimethyl-4-oxo-4-{[3-({2-[(hexacosanoyl)sulfanyl]ethyl}amino)-3-oxopropyl]amino}butyl] dihydrogen diphosphate} + Bicarbonate <-> 2-carboxyhexacosanoyl-CoA + ADP + Phosphate + PROTON cy  (cytosol)
   Genes: G185E-8095 or G185E-7554

615. _RXN1G_296_Meus
   CPD1G-360 + 2-carboxyhexacosanoyl-CoA + PKS13 <-> 3-oxo-C86-cis-keto-mycolate-pks13 + CO2 + CoA + AMP  (cytosol)

616. _RXN1G_295_Meus
   CPD1G-252 + 2-carboxyhexacosanoyl-CoA + PKS13 <-> 3-oxo-C86-trans-methoxy-mycolate-pks13 + CO2 + CoA + AMP  (cytosol)

617. _RXN1G_297_Meus
   CPD1G-408 + 2-carboxyhexacosanoyl-CoA + PKS13 <-> 3-oxo-C87-trans-keto-mycolate-pks13 + CO2 + CoA + AMP  (cytosol)

618. _RXN1G_98_Meus
   CPD1G-204 + 2-carboxyhexacosanoyl-CoA + PKS13 <-> 3-oxo-C85-cis-methoxy-mycolate-pks13 + CoA + AMP + CO2  (cytosol)

619. _RXN1G_181_Meus
   CPD1G-124 + 2-carboxyhexacosanoyl-CoA + PKS13 <-> 3-oxo-C78-alpha-mycolate-pks13 + AMP + CoA + CO2  (cytosol)

620. _RXN1G_679_Meus
   a trans-delta2-cis,cis-delta21,39-C58:3-[acp] + NADH + PROTON cy <-> a cis,cis-delta21,39-C58:2-[acp] + NAD+  (cytosol)
   Genes: G185E-5668

621. _RXN1G_617_Meus
   a cis,cis-delta21,39-3-oxo-C58:2-[acp] + NADPH + PROTON cy <-> a cis,cis-delta-21,39-3-hydroxy-C58:2-[acyl-carrier-protein] + NADP+  (cytosol)
   Genes: G185E-5667

622. _RXN1G_648_Meus
   a cis,cis-delta-21,39-3-hydroxy-C58:2-[acyl-carrier-protein] <-> a trans-delta2-cis,cis-delta21,39-C58:3-[acp] + H2O  (cytosol)
   Genes: G185E-4779 or G185E-4778

623. _RXN1G_471_Meus
   a trans-delta2-cis,cis-delta19,37-C56:3-[acp] + NADH + PROTON cy <-> a cis,cis-delta19-37-C56:2-[acp] + NAD+  (cytosol)
   Genes: G185E-5668

624. _RXN1G_409_Meus
   a cis,cis-delta19,37-3-oxo-C56:2-[acp] + NADPH + PROTON cy <-> a cis,cis-delta 19,37-3-hydroxy-C56:2-[acyl-carrier-protein] + NADP+  (cytosol)
   Genes: G185E-5667

625. _RXN1G_440_Meus
   a cis,cis-delta 19,37-3-hydroxy-C56:2-[acyl-carrier-protein] <-> a trans-delta2-cis,cis-delta19,37-C56:3-[acp] + H2O  (cytosol)
   Genes: G185E-4779 or G185E-4778

626. _RXN1G_276_Meus
   a trans-delta2-cis,cis-delta17,35-C54:3-[acp] + NADH + PROTON cy <-> a cis,cis-delta17,35-C54:2-[acp] + NAD+  (cytosol)
   Genes: G185E-5668

627. _RXN1G_184_Meus
   a cis,cis-delta17,35-3-oxo-C54:2-[acp] + NADPH + PROTON cy <-> a cis,cis-delta 17,35-3-hydroxy-C54:2-[acyl-carrier-protein] + NADP+  (cytosol)
   Genes: G185E-5667

628. _RXN1G_220_Meus
   a cis,cis-delta 17,35-3-hydroxy-C54:2-[acyl-carrier-protein] <-> a trans-delta2-cis,cis-delta17,35-C54:3-[acp] + H2O  (cytosol)
   Genes: G185E-4779 or G185E-4778

629. _RXN1G_1325_Meus
   a trans-delta2-cis,cis-delta15,33-C52:3-[acp] + NADH + PROTON cy <-> a cis,cis-delta15,33-C52:2-[acp] + NAD+  (cytosol)
   Genes: G185E-5668

630. _RXN1G_1247_Meus
   a cis,cis-delta15,33-3-oxo-C52:2-[acp] + NADPH + PROTON cy <-> a cis,cis-delta 15,33-3-hydroxy-C52:2-[acyl-carrier-protein] + NADP+  (cytosol)
   Genes: G185E-5667

631. _RXN1G_1278_Meus
   a cis,cis-delta 15,33-3-hydroxy-C52:2-[acyl-carrier-protein] <-> a trans-delta2-cis,cis-delta15,33-C52:3-[acp] + H2O  (cytosol)
   Genes: G185E-4779 or G185E-4778

632. _RXN1G_1117_Meus
   a trans-delta2-cis,cis-delta13,31-C50:3-[acp] + NADH + PROTON cy <-> a cis,cis-delta13,31-C50:2-[acp] + NAD+  (cytosol)
   Genes: G185E-5668

633. _RXN1G_1050_Meus
   a cis,cis-delta13,31-3-oxo-C50:2-[acp] + NADPH + PROTON cy <-> a cis,cis-delta 13,31-3-hydroxy C50:2-[acyl-carrier-protein] + NADP+  (cytosol)
   Genes: G185E-5667

634. _RXN1G_1081_Meus
   a cis,cis-delta 13,31-3-hydroxy C50:2-[acyl-carrier-protein] <-> a trans-delta2-cis,cis-delta13,31-C50:3-[acp] + H2O  (cytosol)
   Genes: G185E-4779 or G185E-4778

635. _RXN1G_915_Meus
   a trans-delta2-cis,cis-delta11,29-C48:3-[acp] + NADH + PROTON cy <-> a cis,cis-delta11,29-C48:2-[acp] + NAD+  (cytosol)
   Genes: G185E-5668

636. _RXN1G_853_Meus
   a cis,cis-delta11,29-3-oxo-C48:2-[acp] + NADPH + PROTON cy <-> a cis,cis-delta 11,29-3-hydroxy C48:2-[acyl-carrier-protein] + NADP+  (cytosol)
   Genes: G185E-5667

637. _RXN1G_884_Meus
   a cis,cis-delta 11,29-3-hydroxy C48:2-[acyl-carrier-protein] <-> a trans-delta2-cis,cis-delta11,29-C48:3-[acp] + H2O  (cytosol)
   Genes: G185E-4779 or G185E-4778

638. _RXN1G_686_Meus
   a trans-delta2-cis,cis-delta9,27-C46:3-[acp] + NADH + PROTON cy <-> a cis,cis-delta9,27-C46:2-[acp] + NAD+  (cytosol)
   Genes: G185E-5668

639. _RXN1G_613_Meus
   a cis,cis-delta9,27-3-oxo-C46:2-[acp] + NADPH + PROTON cy <-> a cis,cis-delta9,27-3-hydroxyC46:2-[acp] + NADP+  (cytosol)
   Genes: G185E-5667

640. _RXN1G_645_Meus
   a cis,cis-delta9,27-3-hydroxyC46:2-[acp] <-> a trans-delta2-cis,cis-delta9,27-C46:3-[acp] + H2O  (cytosol)
   Genes: G185E-4779 or G185E-4778

641. _RXN1G_468_Meus
   a trans-delta2-cis,cis-delta7,25-C44:3-[acp] + NADH + PROTON cy <-> a cis,cis-delta7,25-C44:2-[acp] + NAD+  (cytosol)
   Genes: G185E-5668

642. _RXN1G_384_Meus
   a cis,cis-delta7,25-3-oxo-C44:2-[acp] + NADPH + PROTON cy <-> a cis,cis-delta7,25-3-hydroxyC44:2-[acp] + NADP+  (cytosol)
   Genes: G185E-5667

643. _RXN1G_425_Meus
   a cis,cis-delta7,25-3-hydroxyC44:2-[acp] <-> a trans-delta2-cis,cis-delta7,25-C44:3-[acp] + H2O  (cytosol)
   Genes: G185E-4778 or G185E-4777

644. _RXN1G_248_Meus
   a trans-delta2-cis,cis-delta5,23-C42:3-[acp] + NADH + PROTON cy <-> a cis,cis-delta5,23-C42:2-[acp] + NAD+  (cytosol)
   Genes: G185E-5668

645. _RXN1G_182_Meus
   a cis,cis-delta5,23-3-oxo-C42:2-[acp] + NADPH + PROTON cy <-> a cis,cis-delta5,23-3-hydroxyC42:2-[acp] + NADP+  (cytosol)
   Genes: G185E-5667

646. _RXN1G_214_Meus
   a cis,cis-delta5,23-3-hydroxyC42:2-[acp] <-> a trans-delta2-cis,cis-delta5,23-C42:3-[acp] + H2O  (cytosol)
   Genes: G185E-4778 or G185E-4777

647. _RXN1G_1057_Meus
   a trans-delta2-cis,cis-delta19,31-C50:3-[acp] + NADH + PROTON cy <-> a cis,cis-delta19,31-C50:2-[acp] + NAD+  (cytosol)
   Genes: G185E-5668

648. _RXN1G_951_Meus
   a cis,cis-delta19,31-3-oxo-C50:2-[acp] + NADPH + PROTON cy <-> a cis,cis-delta19,31-3-hydroxyC50:2-[acp] + NADP+  (cytosol)
   Genes: G185E-5667

649. _RXN1G_1004_Meus
   a cis,cis-delta19,31-3-hydroxyC50:2-[acp] <-> a trans-delta2-cis,cis-delta19,31-C50:3-[acp] + H2O  (cytosol)
   Genes: G185E-4779 or G185E-4778

650. _RXN1G_820_Meus
   a trans-delta2-cis,cis-delta17,29-C48:3-[acp] + NADH + PROTON cy <-> a cis,cis-delta17,29-C48:2-[acp] + NAD+  (cytosol)
   Genes: G185E-5668

651. _RXN1G_717_Meus
   a cis,cis-delta17,29-3-oxo-C48:2-[acp] + NADPH + PROTON cy <-> a cis,cis-delta 17,29-3-hydroxy C48:2-[acyl-carrier-protein] + NADP+  (cytosol)
   Genes: G185E-5667

652. _RXN1G_760_Meus
   a cis,cis-delta 17,29-3-hydroxy C48:2-[acyl-carrier-protein] <-> a trans-delta2-cis,cis-delta17,29-C48:3-[acp] + H2O  (cytosol)
   Genes: G185E-4779 or G185E-4778

653. _RXN1G_607_Meus
   a trans-delta2-cis,cis-delta15,27-C46:3-[acp] + NADH + PROTON cy <-> a cis,cis-delta15,27-C46:2-[acp] + NAD+  (cytosol)
   Genes: G185E-5668

654. _RXN1G_481_Meus
   a cis,cis-delta15,27-3-oxo-C46:2-[acp] + NADPH + PROTON cy <-> a cis,cis-delta15,27-3-hydroxyC46:2-[acp] + NADP+  (cytosol)
   Genes: G185E-5667

655. _RXN1G_554_Meus
   a cis,cis-delta15,27-3-hydroxyC46:2-[acp] <-> a trans-delta2-cis,cis-delta15,27-C46:3-[acp] + H2O  (cytosol)
   Genes: G185E-4779 or G185E-4778

656. _RXN1G_337_Meus
   a trans-delta2-cis,cis-delta13,25-C44:3-[acp] + NADH + PROTON cy <-> a cis,cis-delta13,25-C44:2-[acp] + NAD+  (cytosol)
   Genes: G185E-5668

657. _RXN1G_203_Meus
   a cis,cis-delta13,25-3-oxo-C44:2-[acp] + NADPH + PROTON cy <-> a cis,cis 13,25-3-hydroxy C44:2-[acyl-carrier-protein] + NADP+  (cytosol)
   Genes: G185E-5667

658. _RXN1G_294_Meus
   a cis,cis 13,25-3-hydroxy C44:2-[acyl-carrier-protein] <-> a trans-delta2-cis,cis-delta13,25-C44:3-[acp] + H2O  (cytosol)
   Genes: G185E-4778 or G185E-4777

659. _RXN1G_196_Meus
   a trans-delta2-cis,cis-delta11,23-C42:3-[acp] + NADH + PROTON cy <-> a cis,cis-delta11,23-C42:2-[acp] + NAD+  (cytosol)
   Genes: G185E-5668

660. _RXN1G_637_Meus
   a cis,cis-delta11,23-3-oxo-C42:2-[acp] + NADPH + PROTON cy <-> a cis,cis-delta 11,23-3-hydroxy C42:2-[acyl-carrier-protein] + NADP+  (cytosol)
   Genes: G185E-5667

661. _RXN1G_127_Meus
   a cis,cis-delta 11,23-3-hydroxy C42:2-[acyl-carrier-protein] <-> a trans-delta2-cis,cis-delta11,23-C42:3-[acp] + H2O  (cytosol)
   Genes: G185E-4778 or G185E-4777

662. _RXN1G_509_Meus
   a trans-delta2-cis,cis-9,21-C40:3-[acp] + NADH + PROTON cy <-> a cis,cis-delta9,21-C40:2-[acp] + NAD+  (cytosol)
   Genes: G185E-5668

663. _RXN1G_252_Meus
   a cis,cis-delta9,21-3-oxo-C40:2-[acp] + NADPH + PROTON cy <-> a cis,cis-delta 9,21-3-hydroxy C40:2-[acyl-carrier-protein] + NADP+  (cytosol)
   Genes: G185E-5667

664. _RXN1G_309_Meus
   a cis,cis-delta 9,21-3-hydroxy C40:2-[acyl-carrier-protein] <-> a trans-delta2-cis,cis-9,21-C40:3-[acp] + H2O  (cytosol)
   Genes: G185E-4778 or G185E-4777

665. _RXN1G_339_Meus
   a trans-delta2-cis-cis-delta7-19-C38:3-[acp] + NADH + PROTON cy <-> a cis,cis-delta7,19-C38:2-[acp] + NAD+  (cytosol)
   Genes: G185E-5668

666. _RXN1G_262_Meus
   a cis,cis-delta7,19-3-oxo-C38:2-[acp] + NADPH + PROTON cy <-> a cis,cis-delta7,19-3-hydroxyC38:2-[acp] + NADP+  (cytosol)
   Genes: G185E-5667

667. _RXN1G_308_Meus
   a cis,cis-delta7,19-3-hydroxyC38:2-[acp] <-> a trans-delta2-cis-cis-delta7-19-C38:3-[acp] + H2O  (cytosol)
   Genes: G185E-4778 or G185E-4777

668. _RXN1G_193_Meus
   a trans-delta2-cis,cis-5,17-C36:3-[acp] + NADH + PROTON cy <-> a cis,cis-delta5,17-C36:2-[acp] + NAD+  (cytosol)
   Genes: G185E-5668

669. _RXN1G_408_Meus
   a cis,cis-delta5,17-3-oxo-C36:2-[acp] + NADPH + PROTON cy <-> a cis,cis-delta5,17-3-hydroxyC36:2[acp] + NADP+  (cytosol)
   Genes: G185E-5667

670. _RXN1G_464_Meus
   a cis,cis-delta5,17-3-hydroxyC36:2[acp] <-> a trans-delta2-cis,cis-5,17-C36:3-[acp] + H2O  (cytosol)
   Genes: G185E-4778 or G185E-4777

671. _RXN1G_287_Meus
   a cis-delta21-3-oxo-C40:1-[acp] + NADPH + PROTON cy <-> a cis-delta21-3-hydroxyC40:1-[acp] + NADP+  (cytosol)
   Genes: G185E-5667

672. _RXN1G_355_Meus
   a cis-delta21-3-hydroxyC40:1-[acp] <-> a trans-delta2-cis-delta21-C40:2-[acp] + H2O  (cytosol)
   Genes: G185E-4778 or G185E-4777

673. _RXN1G_53_Meus
   a trans-delta2-cis-delta21-C40:2-[acp] <-> a cis,cis-delta3,21-C40:2-[acp]  (cytosol)
   Genes: G185E-5309 or G185E-5308

674. _RXN1G_1130_Meus
   a trans-delta2-cis-delta19-C38:2-[acp] + NADH + PROTON cy <-> a cis-delta19-C38:1-[acp] + NAD+  (cytosol)
   Genes: G185E-5668

675. _RXN1G_1053_Meus
   a cis-delta19-3-oxo-C38:1-[acp] + NADPH + PROTON cy <-> a cis-delta19-3-hydroxyC38:1-[acp] + NADP+  (cytosol)
   Genes: G185E-5667

676. _RXN1G_1084_Meus
   a cis-delta19-3-hydroxyC38:1-[acp] <-> a trans-delta2-cis-delta19-C38:2-[acp] + H2O  (cytosol)
   Genes: G185E-4778 or G185E-4777

677. _RXN1G_962_Meus
   a trans-delta2-cis-delta17-C36:2-[acp] + NADH + PROTON cy -> a cis-delta17-C36:1-[acp] + NAD+  (cytosol)
   Genes: G185E-5668

678. _RXN1G_881_Meus
   a cis-delta17-3-oxo-C36:1-[acp] + NADPH + PROTON cy <-> a cis-delta17-3-hydroxyC36:1-[acp] + NADP+  (cytosol)
   Genes: G185E-5667

679. _RXN1G_912_Meus
   a cis-delta17-3-hydroxyC36:1-[acp] <-> a trans-delta2-cis-delta17-C36:2-[acp] + H2O  (cytosol)
   Genes: G185E-4778 or G185E-4777

680. _RXN1G_396_Meus
   a trans-delta2-cis-delta15-C34:2-[acp] + NADH + PROTON cy <-> a cis-delta15-C34:1-[acp] + NAD+  (cytosol)
   Genes: G185E-5668

681. _RXN1G_358_Meus
   a cis-delta15-3-oxo-C34:1-[acp] + NADPH + PROTON cy <-> a cis-delta15-3-hydroxyC34:1-[acp] + NADP+  (cytosol)
   Genes: G185E-5667

682. _RXN1G_377_Meus
   a cis-delta15-3-hydroxyC34:1-[acp] <-> a trans-delta2-cis-delta15-C34:2-[acp] + H2O  (cytosol)
   Genes: G185E-4778 or G185E-4777

683. _RXN1G_674_Meus
   a trans-delta2-cis-delta15-C34:2-[acp] <-> a cis,cis-delta3,15-C34:2-[acp]  (cytosol)
   Genes: G185E-5308 or G185E-5309

684. _RXN1G_299_Meus
   a trans-delta2-cis-delta13-C32:2-[acp] + NADH + PROTON cy <-> a cis-delta13-C32:1-[acp] + NAD+  (cytosol)
   Genes: G185E-5668

685. _RXN1G_260_Meus
   a cis-delta13-3-oxo-C32:1-[acp] + NADPH + PROTON cy <-> a cis-delta13-3-hydroxyC32:1-[acp] + NADP+  (cytosol)
   Genes: G185E-5667

686. _RXN1G_279_Meus
   a cis-delta13-3-hydroxyC32:1-[acp] <-> a trans-delta2-cis-delta13-C32:2-[acp] + H2O  (cytosol)
   Genes: G185E-4778 or G185E-4777

687. _RXN1G_210_Meus
   a trans-delta2-cis-delta11-C30:2-[acp] + NADH + PROTON cy <-> a cis-delta11-C30:1-[acp] + NAD+  (cytosol)
   Genes: G185E-5668

688. _RXN1G_163_Meus
   a cis-delta11-3-oxo-C30:1-[acp] + NADPH + PROTON cy <-> a cis-delta11-3-hydroxyC30:1-[acp] + NADP+  (cytosol)
   Genes: G185E-5667

689. _RXN1G_188_Meus
   a cis-delta11-3-hydroxyC30:1-[acp] <-> a trans-delta2-cis-delta11-C30:2-[acp] + H2O  (cytosol)
   Genes: G185E-4778 or G185E-4777

690. _UDP_N_ACETYLGLUCOSAMINE_4_EPIMERASE_RXN_Meus
   UDP-N-acetyl-D-glucosamine <-> LFTYTUAZOPRMMI-NESSUJCYSA-L  (cytosol)
   Genes: BSU38860 or G-10027 or G-10028 or HS04117 or G-10034 or G-44735 or G185E-7913

691. _111136_RXN_Meus
   2 NAD+ + UDP-N-acetyl-D-glucosamine + H2O <-> 2 NADH + 3 PROTON cy + (2S,3S,4R,5R,6R)-5-acetamido-6-({[({[(2R,3S,4R,5R)-5-(2,4-dioxo-3,4-dihydropyrimidin-1(2H)-yl)-3,4-dihydroxytetrahydrofuran-2-yl]methoxy}phosphinato)oxy]phosphinato}oxy)-3,4-dihydroxytetrahydro-2H-pyran-2-carboxylate  (cytosol)
   Genes: G-15292 or G-17654

692. _RXN1G_285_Meus
   a trans-delta2-cis-delta9-C28:2-[acp] + NADH + PROTON cy <-> a cis-delta9-C28:1-[acp] + NAD+  (cytosol)
   Genes: G185E-5668

693. _RXN1G_240_Meus
   a cis-delta9-3-oxo-C28:1-[acp] + NADPH + PROTON cy <-> a cis-delta9-3-hydroxyC28:1-[acp] + NADP+  (cytosol)
   Genes: G185E-5667

694. _RXN1G_266_Meus
   a cis-delta9-3-hydroxyC28:1-[acp] <-> a trans-delta2-cis-delta9-C28:2-[acp] + H2O  (cytosol)
   Genes: G185E-4778 or G185E-4777

695. _RXN1G_37_Meus
   a trans-delta2-cis-delta7-C26:2-[acp] + NADH + PROTON cy <-> a cis-delta7-C26:1-[acp] + NAD+  (cytosol)
   Genes: G185E-5668

696. _RXN1G_364_Meus
   a cis-delta7-3-oxo-C26:1-[acp] + NADPH + PROTON cy <-> a cis-delta7-3-hydroxyC26:1-[acp] + NADP+  (cytosol)
   Genes: G185E-5667

697. _RXN1G_420_Meus
   a cis-delta7-3-hydroxyC26:1-[acp] <-> a trans-delta2-cis-delta7-C26:2-[acp] + H2O  (cytosol)
   Genes: G185E-4778 or G185E-4777

698. _RXN1G_171_Meus
   a trans-delta2-cis-delta5-C24:2-[acp] + NADH + PROTON cy <-> a cis-delta5-C24:1-[acp] + NAD+  (cytosol)
   Genes: G185E-5668

699. _RXN1G_72_Meus
   a cis-delta5-3-oxo-C24:1-[acp] + NADPH + PROTON cy <-> a cis-delta5-3-hydroxyC24:1-[acp] + NADP+  (cytosol)
   Genes: G185E-5667

700. _RXN1G_27_Meus
   a cis-delta5-3-hydroxyC24:1-[acp] <-> a trans-delta2-cis-delta5-C24:2-[acp] + H2O  (cytosol)
   Genes: G185E-4778 or G185E-4777

701. _RXN1G_526_Meus
   a trans-tetracos-2-enoyl-[acp] + NADH + PROTON cy <-> Lignoceroyl-ACPs + NAD+  (cytosol)
   Genes: G185E-6762

702. _RXN1G_508_Meus
   3-oxo-lignoceroyl-ACPs + NADPH + PROTON cy <-> R-3-hydroxylignoceroyl-ACPs + NADP+  (cytosol)
   Genes: G185E-6762

703. _RXN1G_517_Meus
   R-3-hydroxylignoceroyl-ACPs <-> a trans-tetracos-2-enoyl-[acp] + H2O  (cytosol)
   Genes: G185E-6762

704. _RXN1G_499_Meus
   Behenoyl-ACPs + Malonyl-CoA + PROTON cy <-> 3-oxo-lignoceroyl-ACPs + CO2 + CoA  (cytosol)
   Genes: G185E-6762

705. _RXN1G_488_Meus
   a trans-docos-2-enoyl-[acp] + NADH + PROTON cy <-> Behenoyl-ACPs + NAD+  (cytosol)
   Genes: G185E-6762

706. _NICONUCADENYLYLTRAN_RXN_Meus
   Nicotinate D-ribonucleotide + ATP + PROTON cy <-> Deamino-NAD+ + Diphosphate  (cytosol)
   Genes: YGR010W or YLR328W or HS10701 or HS08173 or HS08953 or G6350

707. _NAD_SYNTH_NH3_RXN_Meus
   Ammonia + ATP + Deamino-NAD+ -> PROTON cy + AMP + Diphosphate + NAD+  (cytosol)
   Genes: EG10663

708. _RIBOFLAVINSYNDEAM_RXN_Meus
   PROTON cy + H2O + 2,5-Diamino-6-(ribosylamino)-4-(3H)-pyrimidinone 5'-phosphate <-> 5-Amino-6-(5'-phosphoribosylamino)uracil + Ammonia  (cytosol)
   Genes: AT4G20960 or G-58287 or EG11321

709. _RIBOFLAVINSYNREDUC_RXN_Meus
   5-Amino-6-(5'-phosphoribosylamino)uracil + NADPH + PROTON cy <-> 5-Amino-6-(5'-phosphoribitylamino)uracil + NADP+  (cytosol)
   Genes: G-15493 or G-58287 or EG11321

710. _RIBOPHOSPHAT_RXN_Meus
   5-Amino-6-(5'-phosphoribitylamino)uracil + H2O -> 4-(1-D-Ribitylamino)-5-aminouracil + Phosphate  (cytosol)
   Genes: BSU04040 or G6442 or EG11202

711. _LUMAZINESYN_RXN_Meus
   4-(1-D-Ribitylamino)-5-aminouracil + 3,4-dihydroxy-2-butanone 4-phosphate -> 6,7-Dimethyl-8-(1-D-ribityl)lumazine + PROTON cy + Phosphate + 2 H2O  (cytosol)
   Genes: YOL143C or G-11173 or G-11176 or AT2G44050 or EG11322

712. _RIBOFLAVIN_SYN_RXN_Meus
   2 6,7-Dimethyl-8-(1-D-ribityl)lumazine + PROTON cy -> 4-(1-D-Ribitylamino)-5-aminouracil + Riboflavin  (cytosol)
   Genes: YBR256C or G-11171 or G-11175 or AT2G20690 or EG11406

713. _RIBOFLAVINKIN_RXN_Meus
   Riboflavin + ATP <-> FMN + ADP + PROTON cy  (cytosol)
   Genes: YDR236C or G-11174 or AT4G21470 or HS05938 or EG11079

714. _FADSYN_RXN_Meus
   FMN + ATP + PROTON cy <-> FAD + Diphosphate  (cytosol)
   Genes: YDL045C or G-11174 or AT4G21470 or HS08520 or G-12754 or EG11079

715. _FMNREDUCT_RXN_Meus
   FMN + NADH + 2 PROTON cy <-> Reduced FMN + NAD+  (cytosol)
   Genes: G-10077 or G-14969 or EG10334

716. _RXN_8771_Meus
   Reduced FMN + O2 <-> 5,6-Dimethylbenzimidazole + D-Erythrose 4-phosphate + 2,4,5,6-pyrimidinetetrol  (cytosol)
   Genes: G-10023

717. _DAHPSYN_RXN_Meus
   Phosphoenolpyruvate + D-Erythrose 4-phosphate + H2O -> 2-Dehydro-3-deoxy-D-arabino-heptonate 7-phosphate + Phosphate  (cytosol)
   Genes: G-279 or EG10078 or EG10080 or EG10079

718. _3_DEHYDROQUINATE_SYNTHASE_RXN_Meus
   2-Dehydro-3-deoxy-D-arabino-heptonate 7-phosphate -> 3-Dehydroquinate + Phosphate  (cytosol)
   Genes: EG10074 or YDR127W or G-280

719. _3_DEHYDROQUINATE_DEHYDRATASE_RXN_Meus
   3-Dehydroquinate <-> H2O + 3-Dehydroshikimate  (cytosol)
   Genes: G-281 or G-32 or G-11731 or G-11160 or YDR127W or G-11730 or G-11738 or AT3G06350 or EG10076

720. _27739_RXN_Meus
   PROTON cy + Glycerol 3-phosphate + CTP <-> CDPglycerol + Diphosphate  (cytosol)
   Genes: BSU35740 or G-44668 or G-44685

721. _PYRROLINECARBREDUCT_RXN_Meus
   (2S)-3,4-dihydro-2H-pyrrole-2-carboxylate + NADH + 2 PROTON cy -> L-Proline + NAD+  (cytosol)
   Genes: G-319 or G-80522 or HS06848 or YER023W or EG10769

722. _PROLINE__TRNA_LIGASE_RXN_Meus
   TRNA(Pro) + L-Proline + ATP <-> L-Prolyl-tRNA(Pro) + Diphosphate + AMP  (cytosol)
   Genes: EG10770